AGORA 1.03 Enterococcus sp. 7L76: Reactions with no subsystem
Organism: Enterococcus sp. 7L76
8 reactions and 15 genes.

1. ATP synthase (four protons for one ATP)
   ADP [cytosol] + 4 H+ [extracellular space] + phosphate [cytosol] -> ATP [cytosol] + H2O [cytosol] + 3 H+ [cytosol]
   Genes: 657310.3.peg.896 and 657310.3.peg.897 and 657310.3.peg.898 and 657310.3.peg.899 and 657310.3.peg.900 and 657310.3.peg.901 and 657310.3.peg.902 and 657310.3.peg.903

2. cytochrome oxidase bd (ubiquinol-8: 2 protons)
   2 H+ [cytosol] + 0.5 O2 [cytosol] + Ubiquinol-8 [cytosol] -> H2O [cytosol] + 2 H+ [extracellular space] + Ubiquinone-8 [cytosol]
   Genes: 657310.3.peg.434 and 657310.3.peg.435 and 657310.3.peg.436 and 657310.3.peg.437

3. hydrogenase (ubiquinone-8: 2 protons)
   Hydrogen [cytosol] + 2 H+ [cytosol] + Ubiquinone-8 [cytosol] -> 2 H+ [extracellular space] + Ubiquinol-8 [cytosol]
   Genes: 657310.3.peg.437

4. NADH dehydrogenase (ubiquinone-8 )
   H+ + NADH + Ubiquinone-8 -> NAD+ + Ubiquinol-8  (cytosol)
   Genes: 657310.3.peg.1814 or 657310.3.peg.1824 or 657310.3.peg.431

5. NADH dehydrogenase (demethylmenaquinone-8 & 0 protons)
   2-Demethylmenaquinone 8 + H+ + NADH -> 2-Demethylmenaquinol 8 + NAD+  (cytosol)
   Genes: 657310.3.peg.1814 or 657310.3.peg.1824 or 657310.3.peg.431

6. biomass525
   0.0078094 acyl carrier protein + 0.092476 Peptidoglycan polymer (n subunits) + 0.50006 L-alanine + 0.0078094 S-Adenosyl-L-methionine + 0.28827 L-argininium(1+) + 0.23468 L-asparagine + 0.23468 L-aspartate(1-) + 40.1701 ATP + 0.0078094 calcium(2+) + 0.0078094 Chloride + 0.0078094 CoA + 0.0078094 Co2+ + 0.12988 CTP + 0.0078094 Cu2+ + 0.08898 L-cysteine + 0.011747 dATP + 0.011747 dCTP + 0.011747 dGTP + DNA replication + 0.011747 dTTP + 0.0078094 FAD + 0.0078094 Fe2+ + 0.0078094 Fe3+ + 0.25601 L-glutamine + 0.25601 L-glutamate(1-) + 0.5958 Glycine + 0.2091 GTP + 34.7965 H2O + 0.092623 L-histidine + 0.28255 L-isoleucine + 0.0078094 potassium + 0.43866 L-leucine + 0.33355 L-lysinium(1+) + 0.14934 L-methionine + 0.0078094 magnesium + 0.0078094 Mn2+ + 0.0078094 NAD+ + 0.0078094 NADP+ + 0.18056 L-phenylalanine + 0.21543 L-proline + Protein biosynthesis + 0.0078094 Pyridoxal 5-phosphate + 0.0078094 Riboflavin + RNA transcription + 0.2097 L-serine + 0.0078094 sulfate + 0.24665 L-threonine + 0.055157 L-tryptophan + 0.13425 L-tyrosine + 0.092476 Undecaprenyl diphosphate + 0.14027 UTP + 0.4116 L-valine + 0.0078094 Zinc -> 0.092476 Peptidoglycan polymer (n-1 subunits) + 40 ADP + 0.0078094 apoprotein + Produced biomass + 40 H+ + 39.9922 phosphate + 0.6024 Diphosphate  (cytosol)

7. cytochrome oxidase bd (menaquinol-8: 2 protons)
   2 H+ [cytosol] + Menaquinol 8 [cytosol] + 0.5 O2 [cytosol] -> H2O [cytosol] + 2 H+ [extracellular space] + Menaquinone 8 [cytosol]
   Genes: 657310.3.peg.436 and 657310.3.peg.437

8. NADH dehydrogenase (menaquinone-8 & 0 protons)
   H+ + Menaquinone 8 + NADH -> Menaquinol 8 + NAD+  (cytosol)
   Genes: 657310.3.peg.1814 or 657310.3.peg.1824 or 657310.3.peg.431